Cardiolipin Biosynthesis CL(8:0/13:0/22:0/23:0) (SMP0670947)

Organism: Rattus norvegicus
Category: Metabolite Pathway / Metabolic
Propagated by homology from SMP0228639

Summary
Cardiolipin (CL) is an important component of the inner mitochondrial membrane where it constitutes about 20% of the total lipid composition. It is essential for the optimal function of numerous enzymes that are involved in mitochondrial energy metabolism (Wikipedia). Cardiolipin biosynthesis occurs mainly in the mitochondria, but there also exists an alternative synthesis route for CDP-diacylglycerol that takes place in the endoplasmic reticulum. This second route may supplement this pathway. All membrane-localized enzymes are coloured dark green in the image. First, dihydroxyacetone phosphate (or glycerone phosphate) from glycolysis is used by the cytosolic enzyme glycerol-3-phosphate dehydrogenase [NAD(+)] to synthesize sn-glycerol 3-phosphate. Second, the mitochondrial outer membrane enzyme glycerol-3-phosphate acyltransferase esterifies an acyl-group to the sn-1 position of sn-glycerol 3-phosphate to form 1-acyl-sn-glycerol 3-phosphate (lysophosphatidic acid or LPA). Third, the enzyme 1-acyl-sn-glycerol-3-phosphate acyltransferase converts LPA into phosphatidic acid (PA or 1,2-diacyl-sn-glycerol 3-phosphate) by esterifying an acyl-group to the sn-2 position of the glycerol backbone. PA is then transferred to the inner mitochondrial membrane to continue cardiolipin synthesis. Fourth, magnesium-dependent phosphatidate cytidylyltransferase catalyzes the conversion of PA into CDP-diacylglycerol. Fifth, CDP-diacylglycerol--glycerol-3-phosphate 3-phosphatidyltransferase synthesizes phosphatidylglycerophosphate (PGP). Sixth, phosphatidylglycerophosphatase and protein-tyrosine phosphatase dephosphorylates PGP to form phosphatidylglycerol (PG). Last, cardiolipin synthase catalyzes the synthesis of cardiolipin by transferring a phosphatidyl group from a second CDP-diacylglycerol to PG. It requires a divalent metal cation cofactor.

References
PMID 15057822, PMID 22673903, PMID 15489334, PMID 15632090